One subsystem of L_lactis_310 (DriesClose/Validation-PaRMMoSaHN), a genome-scale metabolic model of an organism or community that the file does not name: 3 reactions and 1 gene.

1. rxn04674, EC 2.1.1.163
   S-Adenosyl-L-methionine + Demethylphylloquinone → H+ + S-Adenosyl-homocysteine + Vitamin K1  (cytosol)
   Genes: MAHDIM_09405

2. S-adenosylmethione:2-demthylmenaquinole methyltransferase (menaquinone 8), EC 2.1.1.163
   S-Adenosyl-L-methionine + 2-Demethylmenaquinol 8 → H+ + S-Adenosyl-homocysteine + Menaquinol 8  (cytosol)
   Genes: MAHDIM_09405

3. RXN-9220, EC 2.1.1.163
   S-Adenosyl-L-methionine + 2-[(2E,6E,10E,14E,18E)-3,7,11,15,19,23-hexamethyltetracosa-2,6,10,14,18,22-hexaen-1-yl]naphthalene-1,4-diol → H+ + S-Adenosyl-homocysteine + Menaquinol6  (cytosol)
   Genes: MAHDIM_09405

Subsystem: menaquinol-6 biosynthesis